# Cardiolipin Biosynthesis CL(16:0/20:4(5Z,8Z,11Z,14Z)/18:2(9Z,12Z)/18:2(9Z,12Z)) (SMP0068772, PW069785)

Organism: Mus musculus
Category: Metabolic

## Description
Cardiolipin (CL) is an important component of the inner mitochondrial membrane where it constitutes about 20% of the total lipid composition. It is essential for the optimal function of numerous enzymes that are involved in mitochondrial energy metabolism (Wikipedia). Cardiolipin biosynthesis occurs mainly in the mitochondria, but there also exists an alternative synthesis route for CDP-diacylglycerol that takes place in the endoplasmic reticulum. This second route may supplement this pathway. All membrane-localized enzymes are coloured dark green in the image. First, dihydroxyacetone phosphate (or glycerone phosphate) from glycolysis is used by the cytosolic enzyme glycerol-3-phosphate dehydrogenase [NAD(+)] to synthesize sn-glycerol 3-phosphate. Second, the mitochondrial outer membrane enzyme glycerol-3-phosphate acyltransferase esterifies an acyl-group to the sn-1 position of sn-glycerol 3-phosphate to form 1-acyl-sn-glycerol 3-phosphate (lysophosphatidic acid or LPA). Third, the enzyme 1-acyl-sn-glycerol-3-phosphate acyltransferase converts LPA into phosphatidic acid (PA or 1,2-diacyl-sn-glycerol 3-phosphate) by esterifying an acyl-group to the sn-2 position of the glycerol backbone. PA is then transferred to the inner mitochondrial membrane to continue cardiolipin synthesis. Fourth, magnesium-dependent phosphatidate cytidylyltransferase catalyzes the conversion of PA into CDP-diacylglycerol. Fifth, CDP-diacylglycerol--glycerol-3-phosphate 3-phosphatidyltransferase synthesizes phosphatidylglycerophosphate (PGP). Sixth, phosphatidylglycerophosphatase and protein-tyrosine phosphatase dephosphorylates PGP to form phosphatidylglycerol (PG). Last, cardiolipin synthase catalyzes the synthesis of cardiolipin by transferring a phosphatidyl group from a second CDP-diacylglycerol to PG. It requires a divalent metal cation cofactor.

## Proteins
Glycerol-3-phosphate acyltransferase 1, mitochondrial (Gpam, Q61586); Phosphatidylglycerophosphatase and protein-tyrosine phosphatase 1 (Ptpmt1, Q66GT5); CDP-diacylglycerol--glycerol-3-phosphate 3-phosphatidyltransferase, mitochondrial (Pgs1, Q8BHF7); Phosphatidate cytidylyltransferase 2 (Cds2, Q99L43); 1-acyl-sn-glycerol-3-phosphate acyltransferase epsilon (Agpat5, Q9D1E8); Cardiolipin synthase (CMP-forming) (Crls1, Q80ZM8); Glycerol-3-phosphate dehydrogenase [NAD(+)], cytoplasmic (Gpd1, P13707)

## Metabolites
Arachidonyl-CoA; CDP-DG(16:0/20:4(5Z,8Z,11Z,14Z)); CDP-DG(18:2(9Z,12Z)/18:2(9Z,12Z)); CL(16:0/20:4(5Z,8Z,11Z,14Z)/18:2(9Z,12Z)/18:2(9Z,12Z)); Coenzyme A; Cytidine monophosphate; Cytidine triphosphate; Dihydroxyacetone phosphate; Glycerol 3-phosphate; Hydrogen Ion; LPA(16:0/0:0); NAD; NADH; PA(16:0/20:4(5Z,8Z,11Z,14Z)); PG(16:0/20:4(5Z,8Z,11Z,14Z)); PGP(16:0/20:4(5Z,8Z,11Z,14Z)); Palmityl-CoA; Phosphate; Pyrophosphate; Water

## Reactions and transport
1. NADH + Dihydroxyacetone phosphate + Hydrogen Ion => NAD + Glycerol 3-phosphate; enzyme: Glycerol-3-phosphate dehydrogenase [NAD(+)], cytoplasmic (Gpd1)
2. Palmityl-CoA + Glycerol 3-phosphate => Coenzyme A + LPA(16:0/0:0); enzyme: Glycerol-3-phosphate acyltransferase 1, mitochondrial (Gpam)
3. Arachidonyl-CoA + LPA(16:0/0:0) => Coenzyme A + PA(16:0/20:4(5Z,8Z,11Z,14Z)); enzyme: 1-acyl-sn-glycerol-3-phosphate acyltransferase epsilon (Agpat5)
4. Transport: PA(16:0/20:4(5Z,8Z,11Z,14Z)) [Mitochondrial Outer Membrane] => PA(16:0/20:4(5Z,8Z,11Z,14Z)) [Mitochondrial Inner Membrane]
5. Cytidine triphosphate + PA(16:0/20:4(5Z,8Z,11Z,14Z)) => CDP-DG(16:0/20:4(5Z,8Z,11Z,14Z)) + Pyrophosphate; enzyme: Phosphatidate cytidylyltransferase 2 (Cds2); EC 2.7.7.41
6. CDP-DG(16:0/20:4(5Z,8Z,11Z,14Z)) + Glycerol 3-phosphate => Cytidine monophosphate + PGP(16:0/20:4(5Z,8Z,11Z,14Z)); enzyme: CDP-diacylglycerol--glycerol-3-phosphate 3-phosphatidyltransferase, mitochondrial (Pgs1); EC 2.7.8.5
7. Water + PGP(16:0/20:4(5Z,8Z,11Z,14Z)) => PG(16:0/20:4(5Z,8Z,11Z,14Z)) + Phosphate; enzyme: Phosphatidylglycerophosphatase and protein-tyrosine phosphatase 1 (Ptpmt1)
8. PG(16:0/20:4(5Z,8Z,11Z,14Z)) + CDP-DG(18:2(9Z,12Z)/18:2(9Z,12Z)) => Cytidine monophosphate + CL(16:0/20:4(5Z,8Z,11Z,14Z)/18:2(9Z,12Z)/18:2(9Z,12Z)); enzyme: Cardiolipin synthase (CMP-forming) (Crls1)

## Linked pathways
Glycolysis via Dihydroxyacetone phosphate